Gut microbiome atlas model msp_0856: Vitamin B6 metabolism
Organism: [Clostridium] sp. 28 17 & CAG:470 (metagenomic species pangenome msp_0856)
5 reactions.
The model file names no subsystems; reactions are grouped by the subsystem or pathway that their identifiers have in BiGG, VMH, KEGG or MetaCyc, so a group may be only a fragment of its pathway.

1. ATP:pyridoxal 5'-phosphotransferase, EC 2.7.1.35
   ATP + Pyridoxal → ADP + Pyridoxal phosphate  (cytosol)

2. 2-(Acetamidomethylene)succinate amidohydrolase (deaminating,, EC 3.5.1.29
   2 H2O + H+ + 2-(Acetamidomethylene)succinate → CO2 + NH3 + Acetate + 4-Oxobutanoate  (cytosol)

3. ATP:pyridoxal 5'-phosphotransferase, EC 2.7.1.35
   ATP + Pyridoxol → ADP + Pyridoxine phosphate  (cytosol)

4. ATP:pyridoxal 5'-phosphotransferase, EC 2.7.1.35
   ATP + PM → ADP + Pyridoxamine phosphate  (cytosol)

5. O-Phospho-4-hydroxy-L-threonine phospho-lyase (adding water), EC 4.2.3.1
   H2O + 4-(Phosphonooxy)-threonine → Phosphate + H+ + 4-Hydroxy-L-threonine  (cytosol)